Transport, extracellular in an organism or community that the file does not name (part 8 of 8)
Subsystem of universal_model (complicatedZ/CGP), a genome-scale metabolic model of an organism or community that the file does not name. It holds 1206 reactions and 307 genes.

- ATP [cytosol] + Water [cytosol] + simvastatin-acyl-glucuronide [extracellular space] → ADP [cytosol] + proton [cytosol] + hydrogenphosphate [cytosol] + simvastatin-acyl-glucuronide [cytosol]. Predicted glucuronide ABC transporter simvastatin-acyl-glucuronide, encoded by 478749.5.3680_59.peg or 478749.5.3681_60.peg or 478749.5.3682_61.peg.
- ATP [cytosol] + Water [cytosol] + 2-Sulfamoylacetylphenol Glucuronide [extracellular space] → ADP [cytosol] + proton [cytosol] + hydrogenphosphate [cytosol] + 2-Sulfamoylacetylphenol Glucuronide [cytosol]. Predicted glucuronide ABC transporter 2-Sulfamoylacetylphenol Glucuronide, encoded by 478749.5.3680_59.peg or 478749.5.3681_60.peg or 478749.5.3682_61.peg.
- ATP [cytosol] + Water [cytosol] + SN38 glucuronide [extracellular space] → ADP [cytosol] + proton [cytosol] + hydrogenphosphate [cytosol] + SN38 glucuronide [cytosol]. Predicted glucuronide ABC transporter SN38 glucuronide, encoded by 478749.5.3680_59.peg or 478749.5.3681_60.peg or 478749.5.3682_61.peg.
- ATP [cytosol] + Water [cytosol] + Sulfinpyrazone Glucuronide [extracellular space] → ADP [cytosol] + proton [cytosol] + hydrogenphosphate [cytosol] + Sulfinpyrazone Glucuronide [cytosol]. Predicted glucuronide ABC transporter Sulfinpyrazone Glucuronide, encoded by 478749.5.3680_59.peg or 478749.5.3681_60.peg or 478749.5.3682_61.peg.
- ATP [cytosol] + Water [cytosol] + Sulfinpyrazone Sulfone Glucuronide [extracellular space] → ADP [cytosol] + proton [cytosol] + hydrogenphosphate [cytosol] + Sulfinpyrazone Sulfone Glucuronide [cytosol]. Predicted glucuronide ABC transporter Sulfinpyrazone Sulfone Glucuronide, encoded by 478749.5.3680_59.peg or 478749.5.3681_60.peg or 478749.5.3682_61.peg.
- ATP [cytosol] + Water [cytosol] + Sitagliptin M3 (Ether Glucuronide Conjugate Of A Hydroxylated Derivative) [extracellular space] → ADP [cytosol] + proton [cytosol] + hydrogenphosphate [cytosol] + Sitagliptin M3 (Ether Glucuronide Conjugate Of A Hydroxylated Derivative) [cytosol]. Predicted glucuronide ABC transporter Sitagliptin M3 (Ether Glucuronide Conjugate Of A Hydroxylated Derivative), encoded by 478749.5.3680_59.peg or 478749.5.3681_60.peg or 478749.5.3682_61.peg.
- ATP [cytosol] + Water [cytosol] + Sitagliptin M4 (N-Carbomyl Glucuronide Conjugate) [extracellular space] → ADP [cytosol] + proton [cytosol] + hydrogenphosphate [cytosol] + Sitagliptin M4 (N-Carbomyl Glucuronide Conjugate) [cytosol]. Predicted glucuronide ABC transporter Sitagliptin M4 (N-Carbomyl Glucuronide Conjugate), encoded by 478749.5.3680_59.peg or 478749.5.3681_60.peg or 478749.5.3682_61.peg.
- ATP [cytosol] + Water [cytosol] + S-4-Hydroxywarfarin Glucuronate [extracellular space] → ADP [cytosol] + proton [cytosol] + hydrogenphosphate [cytosol] + S-4-Hydroxywarfarin Glucuronate [cytosol]. Predicted glucuronide ABC transporter S-4-Hydroxywarfarin Glucuronate, encoded by 478749.5.3680_59.peg or 478749.5.3681_60.peg or 478749.5.3682_61.peg.
- ATP [cytosol] + Water [cytosol] + S-6-Hydroxywarfarin Glucuronate [extracellular space] → ADP [cytosol] + proton [cytosol] + hydrogenphosphate [cytosol] + S-6-Hydroxywarfarin Glucuronate [cytosol]. Predicted glucuronide ABC transporter S-6-Hydroxywarfarin Glucuronate, encoded by 478749.5.3680_59.peg or 478749.5.3681_60.peg or 478749.5.3682_61.peg.
- ATP [cytosol] + Water [cytosol] + N-(2-Methyl-3-Chlorophenyl)-Anthranilic Acid [extracellular space] → ADP [cytosol] + proton [cytosol] + hydrogenphosphate [cytosol] + N-(2-Methyl-3-Chlorophenyl)-Anthranilic Acid [cytosol]. Predicted glucuronide ABC transporter N-(2-Methyl-3-Chlorophenyl)-Anthranilic Acid, encoded by 478749.5.3680_59.peg or 478749.5.3681_60.peg or 478749.5.3682_61.peg.
- ATP [cytosol] + Water [cytosol] + Troglitazone Glucuronide [extracellular space] → ADP [cytosol] + proton [cytosol] + hydrogenphosphate [cytosol] + Troglitazone Glucuronide [cytosol]. Predicted glucuronide ABC transporter Troglitazone Glucuronide, encoded by 478749.5.3680_59.peg or 478749.5.3681_60.peg or 478749.5.3682_61.peg.
- ATP [cytosol] + Water [cytosol] + N-(2-Hydroxymethyl-3-Chlorophenyl)-Anthranilic Acid [extracellular space] → ADP [cytosol] + proton [cytosol] + hydrogenphosphate [cytosol] + N-(2-Hydroxymethyl-3-Chlorophenyl)-Anthranilic Acid [cytosol]. Predicted glucuronide ABC transporter N-(2-Hydroxymethyl-3-Chlorophenyl)-Anthranilic Acid, encoded by 478749.5.3680_59.peg or 478749.5.3681_60.peg or 478749.5.3682_61.peg.
- ATP [cytosol] + Water [cytosol] + N-(2-Hydroxymethyl-3-Chloro-4-Hydroxyphenyl)-Anthranilic Acid [extracellular space] → ADP [cytosol] + proton [cytosol] + hydrogenphosphate [cytosol] + N-(2-Hydroxymethyl-3-Chloro-4-Hydroxyphenyl)-Anthranilic Acid [cytosol]. Predicted glucuronide ABC transporter N-(2-Hydroxymethyl-3-Chloro-4-Hydroxyphenyl)-Anthranilic Acid, encoded by 478749.5.3680_59.peg or 478749.5.3681_60.peg or 478749.5.3682_61.peg.
- ATP [cytosol] + Water [cytosol] + N-(2-Formyl-3-Chlorophenyl) Anthranilic Acid [extracellular space] → ADP [cytosol] + proton [cytosol] + hydrogenphosphate [cytosol] + N-(2-Formyl-3-Chlorophenyl) Anthranilic Acid [cytosol]. Predicted glucuronide ABC transporter N-(2-Formyl-3-Chlorophenyl) Anthranilic Acid, encoded by 478749.5.3680_59.peg or 478749.5.3681_60.peg or 478749.5.3682_61.peg.
- ATP [cytosol] + Water [cytosol] + Tolfenamic Acid M4A [extracellular space] → ADP [cytosol] + proton [cytosol] + hydrogenphosphate [cytosol] + Tolfenamic Acid M4A [cytosol]. Predicted glucuronide ABC transporter Tolfenamic Acid M4A, encoded by 478749.5.3680_59.peg or 478749.5.3681_60.peg or 478749.5.3682_61.peg.
- ATP [cytosol] + Water [cytosol] + N-(2-Methyl-3- Chloro-4-Hydroxyphenyl)-Anthranilic Acid [extracellular space] → ADP [cytosol] + proton [cytosol] + hydrogenphosphate [cytosol] + N-(2-Methyl-3- Chloro-4-Hydroxyphenyl)-Anthranilic Acid [cytosol]. Predicted glucuronide ABC transporter N-(2-Methyl-3- Chloro-4-Hydroxyphenyl)-Anthranilic Acid, encoded by 478749.5.3680_59.peg or 478749.5.3681_60.peg or 478749.5.3682_61.peg.
- ATP [cytosol] + Water [cytosol] + Tolfenamic Acid M5A [extracellular space] → ADP [cytosol] + proton [cytosol] + hydrogenphosphate [cytosol] + Tolfenamic Acid M5A [cytosol]. Predicted glucuronide ABC transporter Tolfenamic Acid M5A, encoded by 478749.5.3680_59.peg or 478749.5.3681_60.peg or 478749.5.3682_61.peg.
- ATP [cytosol] + Water [cytosol] + Tolfenamic Acid M5B [extracellular space] → ADP [cytosol] + proton [cytosol] + hydrogenphosphate [cytosol] + Tolfenamic Acid M5B [cytosol]. Predicted glucuronide ABC transporter Tolfenamic Acid M5B, encoded by 478749.5.3680_59.peg or 478749.5.3681_60.peg or 478749.5.3682_61.peg.
- ATP [cytosol] + Water [cytosol] + N-(2-Carboxy-3-Chlorophenyl)-Anthranilic Acid [extracellular space] → ADP [cytosol] + proton [cytosol] + hydrogenphosphate [cytosol] + N-(2-Carboxy-3-Chlorophenyl)-Anthranilic Acid [cytosol]. Predicted glucuronide ABC transporter N-(2-Carboxy-3-Chlorophenyl)-Anthranilic Acid, encoded by 478749.5.3680_59.peg or 478749.5.3681_60.peg or 478749.5.3682_61.peg.
- ATP [cytosol] + Water [cytosol] + N-(2-Methyl-3-Chloro-4-Metoxyphenyl)-Anthranilic Acid [extracellular space] → ADP [cytosol] + proton [cytosol] + hydrogenphosphate [cytosol] + N-(2-Methyl-3-Chloro-4-Metoxyphenyl)-Anthranilic Acid [cytosol]. Predicted glucuronide ABC transporter N-(2-Methyl-3-Chloro-4-Metoxyphenyl)-Anthranilic Acid, encoded by 478749.5.3680_59.peg or 478749.5.3681_60.peg or 478749.5.3682_61.peg.
- ATP [cytosol] + Water [cytosol] + Telmisartan Glucuronide [extracellular space] → ADP [cytosol] + proton [cytosol] + hydrogenphosphate [cytosol] + Telmisartan Glucuronide [cytosol]. Predicted glucuronide ABC transporter Telmisartan Glucuronide, encoded by 478749.5.3680_59.peg or 478749.5.3681_60.peg or 478749.5.3682_61.peg.
- ATP [cytosol] + Water [cytosol] + Tolcapone N-Acetyl Amino Glucuronide [extracellular space] → ADP [cytosol] + proton [cytosol] + hydrogenphosphate [cytosol] + Tolcapone N-Acetyl Amino Glucuronide [cytosol]. Predicted glucuronide ABC transporter Tolcapone N-Acetyl Amino Glucuronide, encoded by 478749.5.3680_59.peg or 478749.5.3681_60.peg or 478749.5.3682_61.peg.
- ATP [cytosol] + Water [cytosol] + Tolcapone Amine Glucuronide [extracellular space] → ADP [cytosol] + proton [cytosol] + hydrogenphosphate [cytosol] + Tolcapone Amine Glucuronide [cytosol]. Predicted glucuronide ABC transporter Tolcapone Amine Glucuronide, encoded by 478749.5.3680_59.peg or 478749.5.3681_60.peg or 478749.5.3682_61.peg.
- ATP [cytosol] + Water [cytosol] + Tolcapone 3-Beta-D-Glucuronide [extracellular space] → ADP [cytosol] + proton [cytosol] + hydrogenphosphate [cytosol] + Tolcapone 3-Beta-D-Glucuronide [cytosol]. Predicted glucuronide ABC transporter Tolcapone 3-Beta-D-Glucuronide, encoded by 478749.5.3680_59.peg or 478749.5.3681_60.peg or 478749.5.3682_61.peg.
- ATP [cytosol] + Water [cytosol] + Tempol 1-O-Glucuronide And 4-O-Glucoside [extracellular space] → ADP [cytosol] + proton [cytosol] + hydrogenphosphate [cytosol] + Tempol 1-O-Glucuronide And 4-O-Glucoside [cytosol]. Predicted glucuronide ABC transporter Tempol 1-O-Glucuronide And 4-O-Glucoside, encoded by 478749.5.3680_59.peg or 478749.5.3681_60.peg or 478749.5.3682_61.peg.
- ATP [cytosol] + Water [cytosol] + Tempol 4-O-Glucuronide [extracellular space] → ADP [cytosol] + proton [cytosol] + hydrogenphosphate [cytosol] + Tempol 4-O-Glucuronide [cytosol]. Predicted glucuronide ABC transporter Tempol 4-O-Glucuronide, encoded by 478749.5.3680_59.peg or 478749.5.3681_60.peg or 478749.5.3682_61.peg.
- ATP [cytosol] + Water [cytosol] + Trehalose [extracellular space] → ADP [cytosol] + proton [cytosol] + hydrogenphosphate [cytosol] + Trehalose [cytosol]. trehalose  transport via ABC system, no gene assigned.
- ATP [cytosol] + Water [cytosol] + thiomethyl-sulphoxide-acetaminophen-glucuronide [extracellular space] → ADP [cytosol] + proton [cytosol] + hydrogenphosphate [cytosol] + thiomethyl-sulphoxide-acetaminophen-glucuronide [cytosol]. Predicted glucuronide ABC transporter thiomethyl-sulphoxide-acetaminophen-glucuronide, encoded by 478749.5.3680_59.peg or 478749.5.3681_60.peg or 478749.5.3682_61.peg.
- Methane [cytosol] ⇌ Methane [extracellular space]. Methane diffusion, no gene assigned.
- proton [extracellular space] + chorismate [extracellular space] ⇌ chorismate [cytosol] + proton [cytosol]. chorismate transport in/out via proton symport, no gene assigned.
- ATP [cytosol] + Water [cytosol] + Bicarbonate [extracellular space] → ADP [cytosol] + proton [cytosol] + Bicarbonate [cytosol] + hydrogenphosphate [cytosol]. Bicarbonate ABC transporter, no gene assigned.
- formaldehyde [extracellular space] ⇌ formaldehyde [cytosol]. Free Diffusion, no gene assigned.
- ATP [cytosol] + Water [cytosol] + Erythritol [extracellular space] → ADP [cytosol] + proton [cytosol] + hydrogenphosphate [cytosol] + Erythritol [cytosol]. Erythritol transport via ABC system, no gene assigned.
- proton [extracellular space] + D-Malate [extracellular space] ⇌ proton [cytosol] + D-Malate [cytosol]. D-malate reversible transport via proton symport, encoded by BN1197_RS05770.
- proton [extracellular space] + Thymine [extracellular space] → proton [cytosol] + Thymine [cytosol]. thymine transport in via proton symport, encoded by BN1197_RS01705.
- GTP [extracellular space] ⇌ GTP [cytosol]. Nucleoside transport (GTP), no gene assigned.
- proton [extracellular space] + 2,3-dihydroxicinnamic acid [extracellular space] ⇌ proton [cytosol] + 2,3-dihydroxicinnamic acid [cytosol]. 2,3-dihydroxicinnamic acid transport in via proton symport reversible, no gene assigned.
- proton [extracellular space] + 3-(2,3-Dihydroxyphenyl)propanoate [extracellular space] ⇌ proton [cytosol] + 3-(2,3-Dihydroxyphenyl)propanoate [cytosol]. 3-(2,3-Dihydroxyphenyl)propanoate transport in via proton symport reversible, no gene assigned.
- Adenosine [extracellular space] + proton [extracellular space] → Adenosine [cytosol] + proton [cytosol]. adenosine transport in via proton symport, no gene assigned.
- cholesterol [extracellular space] → cholesterol [cytosol]. Cholesterol uptake (extracellular), no gene assigned.
- dTTP [cytosol] → dTTP [extracellular space]. dTTP irreversible uniport, no gene assigned.
- Pyridoxal 5-phosphate [extracellular space] ⇌ Pyridoxal 5-phosphate [cytosol]. Diffusion, no gene assigned.
- S-Adenosyl-L-homocysteine [cytosol] → S-Adenosyl-L-homocysteine [extracellular space]. Transport of S-adenosyl-L-homocysteine, secretion, no gene assigned.
- proton [extracellular space] + indole-3-acetate [extracellular space] ⇌ proton [cytosol] + indole-3-acetate [cytosol]. Indole-3-acetate transport in via proton symport reversible, no gene assigned.
- proton [extracellular space] + Skatole, methylindole [extracellular space] ⇌ proton [cytosol] + Skatole, methylindole [cytosol]. Skatole transport via proton symport reversible, no gene assigned.
- ATP [cytosol] + Water [cytosol] + Reduced glutathione [extracellular space] → ADP [cytosol] + Reduced glutathione [cytosol] + proton [cytosol] + hydrogenphosphate [cytosol]. Reduced glutathione import via ABC system, encoded by BN6628_RS04210.
- ATP [cytosol] + Water [cytosol] + Phosphonate [extracellular space] ⇌ ADP [cytosol] + proton [cytosol] + hydrogenphosphate [cytosol] + Phosphonate [cytosol]. phosphonate transport via ABC system, encoded by BN6628_RS11500.
- Adenosine [extracellular space] + 2 Sodium [extracellular space] → Adenosine [cytosol] + 2 Sodium [cytosol]. Adenosine Transport (1:2 Na/Adn Symport), no gene assigned.
- Chloride [extracellular space] + 2 Sodium [extracellular space] + L-phenylalanine [extracellular space] → Chloride [cytosol] + 2 Sodium [cytosol] + L-phenylalanine [cytosol]. Transport of L-Phenylalanine by Atb0 Transporter, no gene assigned.
- Chloride [extracellular space] + 2 Sodium [extracellular space] + L-tyrosine [extracellular space] → Chloride [cytosol] + 2 Sodium [cytosol] + L-tyrosine [cytosol]. Transport of L-Tyrosine by Atb0 Transporter, no gene assigned.
- proton [extracellular space] + D-Galactarate [extracellular space] ⇌ D-Galactarate [cytosol] + proton [cytosol]. galactarate transport in via proton symport, encoded by K336_RS13985.
- proton [extracellular space] + D-glucarate(2-) [extracellular space] ⇌ D-glucarate(2-) [cytosol] + proton [cytosol]. glucarate transport in via proton symport, encoded by K336_RS13985.
- N(alpha)-Benzyloxycarbonyl-L-leucine [extracellular space] ⇌ N(alpha)-Benzyloxycarbonyl-L-leucine [periplasm]. N(alpha)-Benzyloxycarbonyl-L-leucine diffusion extracellular to periplasm, no gene assigned.
- proton + Nicotinamide adenine dinucleotide - reduced + 2 Nitric oxide → Water + Nicotinamide adenine dinucleotide + Nitrous oxide in the cytosol. NADH:flavorubredoxin oxidoreductase (EC 1.7.1.14), encoded by DW52_RS0103010 or DW52_RS0103015.
- Toluene [extracellular space] ⇌ Toluene [periplasm]. Toluene diffusion extracellular to periplasm, no gene assigned.
- ATP [cytosol] + Water [cytosol] + gamma-linolenate [cytosol] → ADP [cytosol] + proton [cytosol] + hydrogenphosphate [cytosol] + gamma-linolenate [extracellular space]. ATP-Binding Cassette (ABC) Tcdb:3.A.1.211.1, no gene assigned.
- 3 Sodium [extracellular space] + hydrogenphosphate [extracellular space] ⇌ 3 Sodium [cytosol] + hydrogenphosphate [cytosol]. Phosphate Transport In/Out via Three Na+ Symporter, encoded by GCWU000342_RS03325.
- L-cysteinylglycine [extracellular space] + 2 proton [extracellular space] → L-cysteinylglycine [cytosol] + 2 proton [cytosol]. Cys-Gly Transport in via Proton Symport, no gene assigned.
- L-alanine [extracellular space] + Sodium [extracellular space] → L-alanine [cytosol] + Sodium [cytosol]. Alanine-Sodium Symporter, encoded by HMPREF0782_RS08520.
- proton [extracellular space] + Cytidine [extracellular space] → Cytidine [cytosol] + proton [cytosol]. cytidine transport in via proton symport, encoded by HMPREF0782_RS10495.
- Sodium [extracellular space] + Uridine [extracellular space] → Sodium [cytosol] + Uridine [cytosol]. Uridine Transport in via Sodium Symport, encoded by HMPREF0782_RS11225.
- Hydrogen peroxide [extracellular space] ⇌ Hydrogen peroxide [cytosol]. Hydrogen Peroxide Transport via Diffusion, no gene assigned.
- proton [extracellular space] + N-acetyl-D-mannosamine [extracellular space] ⇌ N-acetyl-D-mannosamine [cytosol] + proton [cytosol]. N-acetyl-D-mannosamine proton symport, no gene assigned.
- proton [extracellular space] + CMP [extracellular space] ⇌ CMP [cytosol] + proton [cytosol]. CMP transport via proton symport, no gene assigned.
- Coenzyme A [extracellular space] ⇌ Coenzyme A [cytosol]. CoA transporter, no gene assigned.
- dATP [extracellular space] ⇌ dATP [cytosol]. Dinucleoside transport (dATP), no gene assigned.
- Adenosylcobalamin [extracellular space] + ATP [cytosol] + Water [cytosol] → Adenosylcobalamin [cytosol] + ADP [cytosol] + proton [cytosol] + hydrogenphosphate [cytosol]. Adenosylcobalamin transport via ABC system, encoded by unknown gene and g.210980.CDS.2034 and unknown gene.
- Adenosylcobalamin [cytosol] ⇌ Adenosylcobalamin [extracellular space]. release of B12 by simple diffusion, reversible, no gene assigned.
- Adenosylcobalamin [extracellular space] → Adenosylcobalamin [cytosol]. Transport of Adenosylcobalamin into the Intestine, no gene assigned.
- Adenosylcobalamin [cytosol] → Adenosylcobalamin [extracellular space]. Release of B12 by SIMPle Diffusion, no gene assigned.
- ATP [cytosol] + Cob(I)alamin [extracellular space] + Water [cytosol] → ADP [cytosol] + Cob(I)alamin [cytosol] + proton [cytosol] + hydrogenphosphate [cytosol]. Cob(1)alamin transport via ABC system (EC 3.6.3.33), encoded by unknown genes and g.210980.CDS.2034 and unknown gene.
- Cob(I)alamin [cytosol] → Cob(I)alamin [extracellular space]. Cobalamin secretion, no gene assigned.
- Co2+ [cytosol] ⇌ Co2+ [extracellular space]. cobalt transport in/out via permease (no H+), encoded by g.210980.CDS.1981.
- ATP [cytosol] + Co2+ [extracellular space] + Water [cytosol] → ADP [cytosol] + Co2+ [cytosol] + proton [cytosol] + hydrogenphosphate [cytosol]. Cobalt transport via ABC system, no gene assigned.
- Co2+ [extracellular space] + proton [cytosol] ⇌ Co2+ [cytosol] + proton [extracellular space]. cobalt transport out via proton antiporter, no gene assigned.
- ATP [cytosol] + Cu2+ [extracellular space] + Water [cytosol] → ADP [cytosol] + Cu2+ [cytosol] + proton [cytosol] + hydrogenphosphate [cytosol]. Copper transport via ABC system (EC 3.6.3.4), encoded by g.210980.CDS.1696 or g.210980.CDS.1774.
- ATP [cytosol] + Cu2+ [cytosol] + Water [cytosol] → ADP [cytosol] + Cu2+ [extracellular space] + proton [cytosol] + hydrogenphosphate [cytosol]. Copper export via ATPase (EC 3.6.3, 3.6.3.4), encoded by g.210980.CDS.1696 or g.210980.CDS.1774.
- Cu2+ [extracellular space] + proton [cytosol] ⇌ Cu2+ [cytosol] + proton [extracellular space]. copper transport out via proton antiport reversible, no gene assigned.
- Folate [extracellular space] + proton [extracellular space] ⇌ Folate [cytosol] + proton [cytosol]. Folate Transport via Proton Symport, no gene assigned.
- ATP [cytosol] + Folate [cytosol] + Water [cytosol] → ADP [cytosol] + Folate [extracellular space] + proton [cytosol] + hydrogenphosphate [cytosol]. Folate Transport by ABCa11, encoded by 367928.6.651_27.peg.
- ATP [cytosol] + Folate [extracellular space] + Water [cytosol] → ADP [cytosol] + Folate [cytosol] + proton [cytosol] + hydrogenphosphate [cytosol]. Folate transport via ECF transporter, no gene assigned.
- Folate [cytosol] → Folate [extracellular space]. Folate secretion, no gene assigned.
- ATP [cytosol] + Water [cytosol] + magnesium [extracellular space] → ADP [cytosol] + proton [cytosol] + magnesium [cytosol] + hydrogenphosphate [cytosol]. magnesium transport via ABC system (EC 3.6.3.2), no gene assigned.
- magnesium [cytosol] ⇌ magnesium [extracellular space]. magnesium transport in/out via permease (no H+), encoded by g.210980.CDS.1981.
- proton [cytosol] + Nicotinate [cytosol] ⇌ proton [extracellular space] + Nicotinate [extracellular space]. Nicotinic acid transport by proton symport reversible, no gene assigned.
- ATP [cytosol] + Water [cytosol] + Nicotinate [extracellular space] → ADP [cytosol] + proton [cytosol] + Nicotinate [cytosol] + hydrogenphosphate [cytosol]. Nicotinic acid transport in via ABC transporter, no gene assigned.
- Nicotinate [extracellular space] → Nicotinate [cytosol]. Uptake of Nicotinic Acid, encoded by 518634.7.1854.peg.
- proton [extracellular space] + Nitrite [extracellular space] → proton [cytosol] + Nitrite [cytosol]. nitrite transport in via proton symport, irreversible, encoded by g.210980.CDS.2077.
- proton [extracellular space] + Nitrite [extracellular space] ⇌ proton [cytosol] + Nitrite [cytosol]. nitrite transport in via proton symport, reversible, no gene assigned.
- Nitrate [extracellular space] + Nitrite [cytosol] → Nitrite [extracellular space] + Nitrate [cytosol]. nitrate transport in via nitrite antiport, encoded by 1091045.3.1507_9.peg.
- proton [extracellular space] + sulfate [extracellular space] ⇌ proton [cytosol] + sulfate [cytosol]. sulfate transport in via proton symport, encoded by g.210980.CDS.1911.
- ATP [cytosol] + Water [cytosol] + sulfate [cytosol] → ADP [cytosol] + proton [cytosol] + hydrogenphosphate [cytosol] + sulfate [extracellular space]. Active Transport, encoded by unknown gene and g.210980.CDS.2313 and unknown genes.
- ATP [cytosol] + Water [cytosol] + sulfate [extracellular space] → ADP [cytosol] + proton [cytosol] + hydrogenphosphate [cytosol] + sulfate [cytosol]. sulfate transport via ABC system (EC 3.6.3.25), encoded by unknown genes and BBBR_RS07415.
- ATP [cytosol] + Water [cytosol] + Spermidine [extracellular space] → ADP [cytosol] + proton [cytosol] + hydrogenphosphate [cytosol] + Spermidine [cytosol]. spermidine transport via ABC system (EC 3.6.3.31), no gene assigned.
- proton [extracellular space] + Spermidine [cytosol] → proton [cytosol] + Spermidine [extracellular space]. spermidine transport out via proton antiport, no gene assigned.
- Spermidine [cytosol] → Spermidine [extracellular space]. spermidine excretion (cytosol to extracellular), no gene assigned.
- proton [extracellular space] + Succinate [extracellular space] ⇌ proton [cytosol] + Succinate [cytosol]. succinate transport via proton symport, no gene assigned.
- Succinate [cytosol] ⇌ Succinate [extracellular space]. Succinate transport via diffusion, no gene assigned.
- 2 proton [extracellular space] + Succinate [extracellular space] → 2 proton [cytosol] + Succinate [cytosol]. succinate transport via proton symport (2 H), encoded by Bacillus_subtilis_B_1__.RAST.CDS.2685.
- 3 proton [extracellular space] + Succinate [extracellular space] → 3 proton [cytosol] + Succinate [cytosol]. Succintate transport via proton symport (3 H), encoded by unknown gene and HMPREF0276_RS07020.
- proton [cytosol] + Thiamin [extracellular space] ⇌ proton [extracellular space] + Thiamin [cytosol]. Thiamine Transport in via Proton Antiport, no gene assigned.
- Thiamin [cytosol] → Thiamin [extracellular space]. Thiamine export via diffusion, no gene assigned.
- ATP [cytosol] + Water [cytosol] + Thiamin [extracellular space] → ADP [cytosol] + proton [cytosol] + hydrogenphosphate [cytosol] + Thiamin [cytosol]. thiamine transport via ABC system, encoded by unknown gene and Bacillus_subtilis_B_1__.RAST.CDS.1991 and Bacillus_subtilis_B_1__.RAST.CDS.1992.
- Sodium [extracellular space] + Thiamin [extracellular space] → Sodium [cytosol] + Thiamin [cytosol]. Thiamin sodium symporter, no gene assigned.
- ATP [cytosol] + Water [cytosol] + crotonobetaine [extracellular space] → ADP [cytosol] + proton [cytosol] + hydrogenphosphate [cytosol] + crotonobetaine [cytosol]. Crotono-betaine ABC transport, encoded by unknown gene and Bacillus_subtilis_B_1__.RAST.CDS.3367 and Bacillus_subtilis_B_1__.RAST.CDS.3368.
- crotonobetaine [cytosol] → crotonobetaine [extracellular space]. Crotonobetaine transport, no gene assigned.
- Fumarate [cytosol] ⇌ Fumarate [extracellular space]. Fumarate transport via diffusion, encoded by Bacillus_subtilis_B_1__.RAST.CDS.2682.
- Fumarate [extracellular space] + 2 proton [extracellular space] → Fumarate [cytosol] + 2 proton [cytosol]. Fumarate transport via proton symport (2 H), encoded by Bacillus_subtilis_B_1__.RAST.CDS.2685.
- Fumarate [extracellular space] + proton [extracellular space] ⇌ Fumarate [cytosol] + proton [cytosol]. fumarate reversible transport via symport, encoded by (411902.9.peg.1098 and 411902.9.peg.2854 and 411902.9.peg.4213 and 411902.9.peg.5137) or 411902.9.peg.1501 or 411902.9.peg.1513 or (411902.9.peg.1531 and 411902.9.peg.2817 and 411902.9.peg.2820 and 411902.9.peg.2823) or (411902.9.peg.1875 and 411902.9.peg.4053 and 411902.9.peg.998) or (411902.9.peg.2039 and 411902.9.peg.4998) or (411902.9.peg.4125 and 411902.9.peg.5534) or 411902.9.peg.427 or 411902.9.peg.5116 or 411902.9.peg.5166 or (411902.9.peg.82 and 411902.9.peg.86).
- Fumarate [extracellular space] + proton [extracellular space] → Fumarate [cytosol] + proton [cytosol]. fumarate irreversible transport via symport, no gene assigned.
- proton [extracellular space] + L-lysine [extracellular space] ⇌ proton [cytosol] + L-lysine [cytosol]. L-lysine reversible transport via proton symport, encoded by Bacillus_subtilis_B_1__.RAST.CDS.3622.
- proton [extracellular space] + L-lysine [cytosol] → proton [cytosol] + L-lysine [extracellular space]. L-lysine transport out via proton antiport (cytoplasm to extracellular), encoded by Bacillus_subtilis_B_1__.RAST.CDS.3377.
- ATP [cytosol] + Water [cytosol] + L-lysine [extracellular space] → ADP [cytosol] + proton [cytosol] + L-lysine [cytosol] + hydrogenphosphate [cytosol]. L-lysine transport via ABC system (EC 3.6.3.21), encoded by 476272.5.812_26.peg.
- proton [extracellular space] + L-lysine [cytosol] ⇌ proton [cytosol] + L-lysine [extracellular space]. L-lysine transport out via proton antiport reversible, encoded by g.29565.CDS.2752.
- Menaquinone 7 [cytosol] → Menaquinone 7 [extracellular space]. Menaquinone 7 secretion, no gene assigned.
- Menaquinone 7 [extracellular space] → Menaquinone 7 [cytosol]. Menaquinone secretion (menaquinone 7), no gene assigned.
- ATP [cytosol] + Water [cytosol] + D-ribose [cytosol] → ADP [cytosol] + proton [cytosol] + hydrogenphosphate [cytosol] + D-ribose [extracellular space]. D-ribose transport out via ABC system, encoded by Bacillus_subtilis_B_1__.RAST.CDS.618 and Bacillus_subtilis_B_1__.RAST.CDS.620 and Bacillus_subtilis_B_1__.RAST.CDS.619 and Bacillus_subtilis_B_1__.RAST.CDS.621.
- ATP [cytosol] + Water [cytosol] + D-ribose [extracellular space] → ADP [cytosol] + proton [cytosol] + hydrogenphosphate [cytosol] + D-ribose [cytosol]. D-ribose transport via ABC system (EC 3.6.3.17), encoded by Bacillus_subtilis_B_1__.RAST.CDS.618 and Bacillus_subtilis_B_1__.RAST.CDS.620 and Bacillus_subtilis_B_1__.RAST.CDS.619 and Bacillus_subtilis_B_1__.RAST.CDS.621.
- proton [extracellular space] + L-histidine [extracellular space] ⇌ proton [cytosol] + L-histidine [cytosol]. L-histidine reversible transport via proton symport, no gene assigned.
- L-histidine [cytosol] ⇌ L-histidine [extracellular space]. Transport of L-Histidine by Y+ Transporter, encoded by 206672.9.1452_16.peg or 206672.9.1456_16.peg.
- proton [extracellular space] + L-histidine [extracellular space] → proton [cytosol] + L-histidine [cytosol]. L histidine transport in via proton symport, no gene assigned.
- proton [cytosol] + L-histidine [extracellular space] + 2 Sodium [extracellular space] ⇌ proton [extracellular space] + L-histidine [cytosol] + 2 Sodium [cytosol]. Histidine Transport (Na, H Coupled), no gene assigned.
- ATP [cytosol] + Water [cytosol] + L-histidine [extracellular space] → ADP [cytosol] + proton [cytosol] + L-histidine [cytosol] + hydrogenphosphate [cytosol]. L-histidine transport via ABC system (EC 3.6.3.21), encoded by g.1356.peg.2537.
- Chloramphenicol [extracellular space] ⇌ Chloramphenicol [cytosol]. Chloramphenicol transport, reversible, hypothetical reaction, no gene assigned.
- Chloramphenicol [cytosol] → Chloramphenicol [extracellular space]. beta-glucuronidase reaction product export Chloramphenicol, no gene assigned.
- proton [cytosol] + Propionate [cytosol] ⇌ proton [extracellular space] + Propionate [extracellular space]. Propionate transport via proton symport reversible, no gene assigned.
- proton [extracellular space] + Propionate [extracellular space] → proton [cytosol] + Propionate [cytosol]. propionate transport in via proton symport irreversible, no gene assigned.
- proton [extracellular space] + Prontosil [extracellular space] ⇌ proton [cytosol] + Prontosil [cytosol]. Prontosil transport via proton symport, no gene assigned.
- Prontosil [cytosol] → Prontosil [extracellular space]. beta-glucuronidase reaction product export Prontosil, no gene assigned.
- Digoxin [cytosol] → Digoxin [extracellular space]. beta-glucuronidase reaction product export Digoxin, no gene assigned.
- proton [extracellular space] + Digoxin [extracellular space] ⇌ proton [cytosol] + Digoxin [cytosol]. Digoxin transport in via proton symport reversible, no gene assigned.
- Hesperetin 3-O-Glucuronide (Aglycone Of Hesperidin) [extracellular space] → Hesperetin 3-O-Glucuronide (Aglycone Of Hesperidin) [cytosol]. transport of D-Glucuronate Hesperetin 3-O-Glucuronide (Aglycone Of Hesperidin), encoded by 1091045.3.923_58.peg.
- Hesperetin 3-O-Glucuronide (Aglycone Of Hesperidin) [cytosol] → Hesperetin 3-O-Glucuronide (Aglycone Of Hesperidin) [extracellular space]. beta-glucuronidase reaction product export Hesperetin 3-O-Glucuronide (Aglycone Of Hesperidin), no gene assigned.
- proton [extracellular space] + Hesperetin 3-O-Glucuronide (Aglycone Of Hesperidin) [extracellular space] → proton [cytosol] + Hesperetin 3-O-Glucuronide (Aglycone Of Hesperidin) [cytosol]. Glucuronate transport in via proton symport Hesperetin 3-O-Glucuronide (Aglycone Of Hesperidin), no gene assigned.
- ATP [cytosol] + Water [cytosol] + Hesperetin 3-O-Glucuronide (Aglycone Of Hesperidin) [extracellular space] → ADP [cytosol] + proton [cytosol] + hydrogenphosphate [cytosol] + Hesperetin 3-O-Glucuronide (Aglycone Of Hesperidin) [cytosol]. Predicted glucuronide ABC transporter Hesperetin 3-O-Glucuronide (Aglycone Of Hesperidin), encoded by 478749.5.3680_59.peg or 478749.5.3681_60.peg or 478749.5.3682_61.peg.
- Hesperetin 7-O-Glucuronide (Aglycone Of Hesperidin) [extracellular space] → Hesperetin 7-O-Glucuronide (Aglycone Of Hesperidin) [cytosol]. transport of D-Glucuronate Hesperetin 7-O-Glucuronide (Aglycone Of Hesperidin), encoded by 1091045.3.923_58.peg.
- Hesperetin 7-O-Glucuronide (Aglycone Of Hesperidin) [cytosol] → Hesperetin 7-O-Glucuronide (Aglycone Of Hesperidin) [extracellular space]. beta-glucuronidase reaction product export Hesperetin 7-O-Glucuronide (Aglycone Of Hesperidin), no gene assigned.
- proton [extracellular space] + Hesperetin 7-O-Glucuronide (Aglycone Of Hesperidin) [extracellular space] → proton [cytosol] + Hesperetin 7-O-Glucuronide (Aglycone Of Hesperidin) [cytosol]. Glucuronate transport in via proton symport Hesperetin 7-O-Glucuronide (Aglycone Of Hesperidin), no gene assigned.
- ATP [cytosol] + Water [cytosol] + Hesperetin 7-O-Glucuronide (Aglycone Of Hesperidin) [extracellular space] → ADP [cytosol] + proton [cytosol] + hydrogenphosphate [cytosol] + Hesperetin 7-O-Glucuronide (Aglycone Of Hesperidin) [cytosol]. Predicted glucuronide ABC transporter Hesperetin 7-O-Glucuronide (Aglycone Of Hesperidin), encoded by 478749.5.3680_59.peg or 478749.5.3681_60.peg or 478749.5.3682_61.peg.
- N-(2-Methyl-3-Chloro-5-Hydroxyphenyl)-Anthranilic Acid [extracellular space] → N-(2-Methyl-3-Chloro-5-Hydroxyphenyl)-Anthranilic Acid [cytosol]. transport of D-Glucuronate N-(2-Methyl-3-Chloro-5-Hydroxyphenyl)-Anthranilic Acid, encoded by 1091045.3.923_58.peg.
- N-(2-Methyl-3-Chloro-5-Hydroxyphenyl)-Anthranilic Acid [cytosol] → N-(2-Methyl-3-Chloro-5-Hydroxyphenyl)-Anthranilic Acid [extracellular space]. beta-glucuronidase reaction product export N-(2-Methyl-3-Chloro-5-Hydroxyphenyl)-Anthranilic Acid, no gene assigned.
- proton [extracellular space] + N-(2-Methyl-3-Chloro-5-Hydroxyphenyl)-Anthranilic Acid [extracellular space] → proton [cytosol] + N-(2-Methyl-3-Chloro-5-Hydroxyphenyl)-Anthranilic Acid [cytosol]. Glucuronate transport in via proton symport N-(2-Methyl-3-Chloro-5-Hydroxyphenyl)-Anthranilic Acid, no gene assigned.
- ATP [cytosol] + Water [cytosol] + N-(2-Methyl-3-Chloro-5-Hydroxyphenyl)-Anthranilic Acid [extracellular space] → ADP [cytosol] + proton [cytosol] + hydrogenphosphate [cytosol] + N-(2-Methyl-3-Chloro-5-Hydroxyphenyl)-Anthranilic Acid [cytosol]. Predicted glucuronide ABC transporter N-(2-Methyl-3-Chloro-5-Hydroxyphenyl)-Anthranilic Acid, encoded by 478749.5.3680_59.peg or 478749.5.3681_60.peg or 478749.5.3682_61.peg.